1348662.3 (emmamglass/PATHGENN): Exchange and demand reactions
Organism: Corynebacterium argentoratense DSM 44202
47 reactions.

Boundary reactions, extracellular, both ways: Co2+; Na+; L-Tryptophan; Folate; L-Histidine; Phosphate; Riboflavin; L-Valine; L-Glutamate; L-Leucine; D-Fructose; PAN; Adenosine; K+; L-Proline; Mn2+; Oxaloacetate; L-Methionine; Ca2+; L-Tyrosine; L-Phenylalanine; Thiamin; Mg; Cl-; Citrulline; Fe2+; Citrate; Thyminose; BIOT; Nicotinamide; Pyridoxol; H+; H2O; L-Alanine; L-Arginine; L-Asparagine; L-Aspartate; L-Cysteine; L-Glutamine; Glycine; L-Isoleucine; L-Lysine; L-Serine; L-Threonine; D-Glucose; N2.
Boundary reactions, cytosol, leaves the system: Biomass.